Carbon fixation in photosynthetic organisms in Enterococcus casseliflavus EC20
Subsystem of Path2Models BMID000000142400, a genome-scale metabolic model of Enterococcus casseliflavus EC20. It holds 17 reactions and 23 genes.
The model assigns no subsystems; reactions are grouped by the KEGG pathway of their KEGG reaction, so a group may be only a fragment of its pathway. Arrows are two-way because the pipeline did not curate directions.

1. D-fructose-1,6-bisphosphate D-glyceraldehyde-3-phosphate-lyase (glycerone-phosphate-forming) (MNXR2184_i), EC 4.1.2.13
   D-fructofuranose 1,6-bisphosphate(4-) <=> D-glyceraldehyde 3-phosphate + glycerone phosphate  (intracellular)
   Genes: ECBG_00324 or ECBG_02364 or ECBG_02516 or ECBG_02576

2. D-glyceraldehyde-3-phosphate:NAD+ oxidoreductase (phosphorylating) (MNXR2549_i), EC 1.2.1.12, 1.2.1.13, 1.2.1.59
   H(+) + NADH(2-) + 3-phosphonato-D-glyceroyl phosphate(4-) <=> D-glyceraldehyde 3-phosphate + NAD(+) + phosphate  (intracellular)
   Genes: ECBG_01050 or ECBG_02773

3. D-glyceraldehyde-3-phosphate aldose-ketose-isomerase (MNXR5115_i), EC 5.3.1.1
   glycerone phosphate <=> D-glyceraldehyde 3-phosphate  (intracellular)
   Genes: ECBG_02363 or ECBG_02775

4. Sedoheptulose-7-phosphate:D-glyceraldehyde-3-phosphate glycolaldehyde transferase (MNXR56324_i), EC 2.2.1.1
   sedoheptulose 7-phosphate(2-) + D-glyceraldehyde 3-phosphate <=> D-xylulose 5-phosphate(2-) + D-ribose 5-phosphate  (intracellular)
   Genes: ECBG_01039 or ECBG_01695 or ECBG_01696

5. D-ribose-5-phosphate aldose-ketose-isomerase (MNXR55894_i), EC 5.3.1.20, 5.3.1.6
   D-ribulose 5-phosphate(2-) <=> D-ribose 5-phosphate  (intracellular)
   Genes: ECBG_01379

6. D-Ribulose-5-phosphate 3-epimerase (MNXR4653_i), EC 5.1.3.1
   D-xylulose 5-phosphate(2-) <=> D-ribulose 5-phosphate(2-)  (intracellular)
   Genes: ECBG_02723 or ECBG_02953

7. D-Fructose 6-phosphate:D-glyceraldehyde-3-phosphate glycolaldehyde transferase (MNXR35646_i), EC 2.2.1.1
   D-xylulose 5-phosphate(2-) + D-erythrose 4-phosphate(2-) <=> D-glyceraldehyde 3-phosphate + beta-D-fructofuranose 6-phosphate(2-)  (intracellular)
   Genes: ECBG_01039 or ECBG_01695 or ECBG_01696

8. D-glyceraldehyde-3-phosphate:NADP+ oxidoreductase (phosphorylating) (MNXR2550_i), EC 1.2.1.13, 1.2.1.59
   H(+) + 3-phosphonato-D-glyceroyl phosphate(4-) + NADPH <=> NADP(+) + D-glyceraldehyde 3-phosphate + phosphate  (intracellular)
   Genes: ECBG_01050 or ECBG_02773

9. D-Fructose-1,6-bisphosphate 1-phosphohydrolase (MNXR39683_i), EC 3.1.3.11
   H2O + D-fructofuranose 1,6-bisphosphate(4-) <=> beta-D-fructofuranose 6-phosphate(2-) + phosphate  (intracellular)
   Genes: ECBG_01233 or ECBG_02945

10. (S)-malate:NAD+ oxidoreductase (decarboxylating) (MNXR3470_i), EC 1.1.1.38, 1.1.1.39, 1.1.1.40, 4.1.1.3
   NAD(+) + (S)-malate <=> NADH(2-) + CO(2) + pyruvate  (intracellular)
   Genes: ECBG_01752 or ECBG_03055

11. ATP:oxaloacetate carboxy-lyase (transphosphorylating;phosphoenolpyruvate-forming) (MNXR4383_i), EC 4.1.1.49
   CO(2) + ADP + phosphoenolpyruvate <=> ATP + oxaloacetate  (intracellular)
   Genes: ECBG_02169

12. phosphate:oxaloacetate carboxy-lyase (adding phosphate;phosphoenolpyruvate-forming) (MNXR4381_i), EC 4.1.1.31
   H(+) + oxaloacetate + phosphate <=> CO(2) + H2O + phosphoenolpyruvate  (intracellular)
   Genes: ECBG_02169

13. ATP:pyruvate,phosphate phosphotransferase (MNXR4389_i), EC 2.7.9.1
   pyruvate + ATP + phosphate <=> H(+) + diphosphate(3-) + AMP + phosphoenolpyruvate  (intracellular)
   Genes: ECBG_01236

14. L-Aspartate:2-oxoglutarate aminotransferase (MNXR32641_i), EC 2.6.1.1
   oxaloacetate + L-glutamate <=> 2-oxoglutarate + L-aspartate(1-)  (intracellular)
   Genes: ECBG_02121

15. L-Alanine:2-oxoglutarate aminotransferase (MNXR32635_i), EC 2.6.1.2
   pyruvate + L-glutamate <=> 2-oxoglutarate + L-alanine zwitterion  (intracellular)
   Genes: ECBG_02121 or ECBG_02706

16. Sedoheptulose 1,7-bisphosphate D-glyceraldehyde-3-phosphate-lyase (MNXR2186_i), EC 4.1.2.-, 4.1.2.13
   D-erythrose 4-phosphate(2-) + glycerone phosphate <=> sedoheptulose 1,7-bisphosphate(4-)  (intracellular)
   Genes: ECBG_00324 or ECBG_02364 or ECBG_02516 or ECBG_02576

17. ATP:3-phospho-D-glycerate 1-phosphotransferase (MNXR4189_i), EC 2.7.2.3
   3-phosphonato-D-glyceroyl phosphate(4-) + ADP <=> 3-phospho-D-glycerate + ATP  (intracellular)
   Genes: ECBG_02774

Genes: ECBG_00324, ECBG_02364, ECBG_02516, ECBG_02576, ECBG_01050, ECBG_02773, ECBG_02363, ECBG_02775, ECBG_01233, ECBG_02945, ECBG_02774, ECBG_02169, ECBG_01039, ECBG_01695, ECBG_01696, ECBG_01379, ECBG_02723, ECBG_02953, ECBG_02121, ECBG_02706, ECBG_01236, ECBG_01752, ECBG_03055